Th2_SpecificModel_matlab (HelikarLab/COMO): Fatty acid synthesis (part 2 of 2)
Organism: Homo sapiens
211 reactions and 54 genes.

114. Very-Long-Chain (3R)-3-Hydroxyacyl Coenzyme A Dehydratase, EC 4.2.1.134
   3(S)-Hydroxy-Docosa-13,16,19-All-Cis-Trienoyl Coenzyme A => Trans,Cis,Cis,Cis-2,13,16,19-Docosatetraenoyl Coenzyme A + Water  (cytoplasm)
   Genes: HACD3 or HIGD2A or HACD1 or HACD4 or HACD2

115. Very-Long-Chain Enoyl Coenzyme A Reductase, EC 1.3.1.93
   Trans,Cis,Cis,Cis-2,13,16,19-Docosatetraenoyl Coenzyme A + Proton + Nicotinamide Adenine Dinucleotide Phosphate - Reduced => 13Z,16Z,19Z-Docosatrienoyl Coenzyme A + Nicotinamide Adenine Dinucleotide Phosphate  (cytoplasm)
   Genes: TECR or TECRL

116. Long-Chain-Fatty-Acid Coenzyme A Ligase, EC 6.2.1.3
   13Z,16Z,19Z-Docosatrienoic Acid + Adenosine Triphosphate + Coenzyme A => 13Z,16Z,19Z-Docosatrienoyl Coenzyme A + Adenosine Monophosphate + Diphosphate  (cytoplasm)
   Genes: ACSL4 or ACSBG1 or ACSL3 or ACSBG2 or SLC27A2 or ACSL1 or ACSL6 or ACSL5

117. Long-Chain-Fatty-Acid Coenzyme A Ligase, EC 6.2.1.3
   10Z,13Z,16Z,19Z-Docosatetraenoic Acid + Adenosine Triphosphate + Coenzyme A => 10Z,13Z,16Z,19Z-Docosatetraenoyl Coenzyme A + Adenosine Monophosphate + Diphosphate  (cytoplasm)
   Genes: ACSL4 or ACSBG1 or ACSL3 or ACSBG2 or SLC27A2 or ACSL1 or ACSL6 or ACSL5

118. Long-Chain-Fatty-Acid Coenzyme A Ligase, EC 6.2.1.3
   12Z,15Z,18Z,21Z-Tetracosatetraenoic Acid + Adenosine Triphosphate + Coenzyme A => 12Z,15Z,18Z,21Z-Tetracosatetraenoyl Coenzyme A + Adenosine Monophosphate + Diphosphate  (cytoplasm)
   Genes: ACSL4 or ACSBG1 or ACSL3 or ACSBG2 or SLC27A2 or ACSL1 or ACSL6 or ACSL5

119. Long-Chain-Fatty-Acid Coenzyme A Ligase, EC 6.2.1.3
   11Z,14Z-Eicosadienoic Acid + Adenosine Triphosphate + Coenzyme A => (11Z,14Z)-Icosadienoyl Coenzyme A + Adenosine Monophosphate + Diphosphate  (cytoplasm)
   Genes: ACSL4 or ACSBG1 or ACSL3 or ACSBG2 or SLC27A2 or ACSL1 or ACSL6 or ACSL5

120. Very-Long-Chain 3-Oxoacyl Coenzyme A Synthase, EC 2.3.1.199
   (11Z,14Z)-Icosadienoyl Coenzyme A + Proton + Malonyl Coenzyme A => 3-Oxodocasa-Cis,Cis-13,16-Dienoyl Coenzyme A + Carbon Dioxide + Coenzyme A  (cytoplasm)
   Genes: ELOVL5 or ELOVL1 or ELOVL4 or ELOVL3 or ELOVL7 or ELOVL6 or ELOVL2

121. Very-Long-Chain 3-Oxoacyl Coenzyme A Reductase, EC 1.1.1.330
   3-Oxodocasa-Cis,Cis-13,16-Dienoyl Coenzyme A + Proton + Nicotinamide Adenine Dinucleotide Phosphate - Reduced => (3S)-Hydroxy-Docasa-Cis,Cis-13,16-Dienoyl Coenzyme A + Nicotinamide Adenine Dinucleotide Phosphate  (cytoplasm)
   Genes: HSD17B12

122. Very-Long-Chain (3R)-3-Hydroxyacyl Coenzyme A Dehydratase, EC 4.2.1.134
   (3S)-Hydroxy-Docasa-Cis,Cis-13,16-Dienoyl Coenzyme A => Trans,Cis,Cis-2,13,16-Docasatrienoyl Coenzyme A + Water  (cytoplasm)
   Genes: HACD3 or HIGD2A or HACD1 or HACD4 or HACD2

123. Very-Long-Chain Enoyl Coenzyme A Reductase, EC 1.3.1.93
   Trans,Cis,Cis-2,13,16-Docasatrienoyl Coenzyme A + Proton + Nicotinamide Adenine Dinucleotide Phosphate - Reduced => 13Z,16Z-Docosadienoyl Coenzyme A + Nicotinamide Adenine Dinucleotide Phosphate  (cytoplasm)
   Genes: TECR or TECRL

124. Long-Chain-Fatty-Acid Coenzyme A Ligase, EC 6.2.1.3
   13Z,16Z-Docosadienoic Acid + Adenosine Triphosphate + Coenzyme A => 13Z,16Z-Docosadienoyl Coenzyme A + Adenosine Monophosphate + Diphosphate  (cytoplasm)
   Genes: ACSL4 or ACSBG1 or ACSL3 or ACSBG2 or SLC27A2 or ACSL1 or ACSL6 or ACSL5

125. Long-Chain-Fatty-Acid Coenzyme A Ligase, EC 6.2.1.3
   10Z,13Z,16Z-Docosatriynoic Acid + Adenosine Triphosphate + Coenzyme A => 10Z,13Z,16Z-Docosatrienoyl Coenzyme A + Adenosine Monophosphate + Diphosphate  (cytoplasm)
   Genes: ACSL4 or ACSBG1 or ACSL3 or ACSBG2 or SLC27A2 or ACSL1 or ACSL6 or ACSL5

126. Very-Long-Chain 3-Oxoacyl Coenzyme A Synthase, EC 2.3.1.199
   Proton + Heptadecanoyl Coenzyme A + Malonyl Coenzyme A => 3-Oxononadecanoyl Coenzyme A + Carbon Dioxide + Coenzyme A  (cytoplasm)
   Genes: ELOVL5 or ELOVL1 or ELOVL4 or ELOVL3 or ELOVL7 or ELOVL6 or ELOVL2

127. Very-Long-Chain 3-Oxoacyl Coenzyme A Reductase, EC 1.1.1.330
   3-Oxononadecanoyl Coenzyme A + Proton + Nicotinamide Adenine Dinucleotide Phosphate - Reduced => 3-Hydroxynonadecanoyl Coenzyme A + Nicotinamide Adenine Dinucleotide Phosphate  (cytoplasm)
   Genes: HSD17B12

128. Very-Long-Chain (3R)-3-Hydroxyacyl Coenzyme A Dehydratase, EC 4.2.1.134
   3-Hydroxynonadecanoyl Coenzyme A => (2E)-Nonadecenoyl Coenzyme A + Water  (cytoplasm)
   Genes: HACD3 or HIGD2A or HACD1 or HACD4 or HACD2

129. Very-Long-Chain Enoyl Coenzyme A Reductase, EC 1.3.1.93
   (2E)-Nonadecenoyl Coenzyme A + Proton + Nicotinamide Adenine Dinucleotide Phosphate - Reduced => Nonadecanoyl Coenzyme A + Nicotinamide Adenine Dinucleotide Phosphate  (cytoplasm)
   Genes: TECR or TECRL

130. Very-Long-Chain 3-Oxoacyl Coenzyme A Synthase, EC 2.3.1.199
   7Z-Octadecenoyl Coenzyme A + Proton + Malonyl Coenzyme A => 3-Oxo-9-Cis-Eicosenoyl Coenzyme A + Carbon Dioxide + Coenzyme A  (cytoplasm)
   Genes: ELOVL5 or ELOVL1 or ELOVL4 or ELOVL3 or ELOVL7 or ELOVL6 or ELOVL2

131. Very-Long-Chain 3-Oxoacyl Coenzyme A Reductase, EC 1.1.1.330
   3-Oxo-9-Cis-Eicosenoyl Coenzyme A + Proton + Nicotinamide Adenine Dinucleotide Phosphate - Reduced => 3(S)-Hydroxy-9-Cis-Eicosenoyl Coenzyme A + Nicotinamide Adenine Dinucleotide Phosphate  (cytoplasm)
   Genes: HSD17B12

132. Very-Long-Chain (3R)-3-Hydroxyacyl Coenzyme A Dehydratase, EC 4.2.1.134
   3(S)-Hydroxy-9-Cis-Eicosenoyl Coenzyme A => Trans,Cis-2,9-Eicosadienoyl Coenzyme A + Water  (cytoplasm)
   Genes: HACD3 or HIGD2A or HACD1 or HACD4 or HACD2

133. Very-Long-Chain Enoyl Coenzyme A Reductase, EC 1.3.1.93
   Trans,Cis-2,9-Eicosadienoyl Coenzyme A + Proton + Nicotinamide Adenine Dinucleotide Phosphate - Reduced => 9Z-Eicosenoyl Coenzyme A + Nicotinamide Adenine Dinucleotide Phosphate  (cytoplasm)
   Genes: TECR or TECRL

134. Linoleoyl Coenzyme A, Ferrocytochrome B5:Oxygen Oxidoreductase (6, 7 Cis-Dehydrogenating), EC 1.14.19.3
   Proton + Linoleic Coenzyme A + Nicotinamide Adenine Dinucleotide Phosphate - Reduced + Oxygen => 2 Water + Gamma-Linolenoyl Coenzyme A + Nicotinamide Adenine Dinucleotide Phosphate  (cytoplasm)
   Genes: FADS2 or FADS1 or FADS3

135. HMR 2374, EC 2.3.1.85
   3-Oxo-Dihomo-Gama-Linolenoyl Coenzyme A + Proton + Nicotinamide Adenine Dinucleotide Phosphate - Reduced => 3(S)-Hydroxy-Dihomo-Gama-Linolenoyl Coenzyme A + Nicotinamide Adenine Dinucleotide Phosphate  (cytoplasm)

136. HMR 2376, EC 2.3.1.85
   3(S)-Hydroxy-Dihomo-Gama-Linolenoyl Coenzyme A => Trans-2-Cis,Cis,Cis-8,11,14-Eicosatetraenoyl Coenzyme A + Water  (cytoplasm)

137. HMR 2391, EC 2.3.1.85
   2E,7Z,10Z,13Z,16Z-Docosapentaenoyl Coenzyme A + Proton + Nicotinamide Adenine Dinucleotide Phosphate - Reduced => Adrenoyl Coenzyme A + Nicotinamide Adenine Dinucleotide Phosphate  (cytoplasm)

138. HMR 2403, EC 2.3.1.85
   Proton + Nicotinamide Adenine Dinucleotide Phosphate - Reduced + Oxygen + (9Z,12Z,15Z,18Z)-Tetracosatetraenoyl Coenzyme A => 2 Water + Nicotinamide Adenine Dinucleotide Phosphate + Tetracosa-6,9,12,15,18-All-Cis-Pentaenoyl Coenzyme A  (cytoplasm)

139. HMR 2472, EC 1.14.19.-
   Proton + Alpha-Linolenoyl Coenzyme A + Nicotinamide Adenine Dinucleotide Phosphate - Reduced + Oxygen => 2 Water + Nicotinamide Adenine Dinucleotide Phosphate + Stearidonoyl Coenzyme A  (cytoplasm)
   Genes: FADS2 or FADS1 or FADS3

140. Fatty-acyl-CoA elongation (n-C20:4CoA), EC 2.3.1.86
   5 Proton + Malonyl Coenzyme A + 4 Nicotinamide Adenine Dinucleotide Phosphate - Reduced + Oxygen + Stearidonoyl Coenzyme A => Carbon Dioxide + Coenzyme A + (8Z,11Z,14Z,17Z)-Eicosatetraenoyl Coenzyme A + 3 Water + 4 Nicotinamide Adenine Dinucleotide Phosphate  (cytoplasm)
   Genes: ELOVL4 or ELOVL6 or ELOVL5 or ELOVL2
   Note: fatty acid elongation step NJ

141. Fatty acyl-CoA desaturase (n-C20:4CoA -> n-C20:5CoA), EC 1.14.19.1
   (8Z,11Z,14Z,17Z)-Eicosatetraenoyl Coenzyme A + Proton + Nicotinamide Adenine Dinucleotide - Reduced + Oxygen => 2 Water + Nicotinamide Adenine Dinucleotide + Eicosa-5,8,11,14,17-All-Cis-Pentaenoyl Coenzyme A  (cytoplasm)
   Genes: FADS1
   Note: for homo sapiens, noted to actually be NADH-cyt b5, using NADH at present NJ

142. Fatty-acyl-CoA elongation (n-C20:5CoA), EC 2.3.1.86
   5 Proton + Malonyl Coenzyme A + 4 Nicotinamide Adenine Dinucleotide Phosphate - Reduced + Oxygen + Eicosa-5,8,11,14,17-All-Cis-Pentaenoyl Coenzyme A => Docosa-7,10,13,16,19-All-Cis-Pentaenoyl Coenzyme A + Carbon Dioxide + Coenzyme A + 3 Water + 4 Nicotinamide Adenine Dinucleotide Phosphate  (cytoplasm)
   Genes: ELOVL4 or ELOVL6 or ELOVL5 or ELOVL2
   Note: fatty acid elongation step NJ

143. HMR 2495, EC 2.3.1.199
   Docosa-7,10,13,16,19-All-Cis-Pentaenoyl Coenzyme A + Proton + Nicotinamide Adenine Dinucleotide Phosphate - Reduced + Oxygen => Cervonyl Coenzyme A + 2 Water + Nicotinamide Adenine Dinucleotide Phosphate  (cytoplasm)

144. HMR 2484, EC 1.14.19.-
   (8Z,11Z,14Z,17Z)-Eicosatetraenoyl Coenzyme A + Proton + Nicotinamide Adenine Dinucleotide Phosphate - Reduced + Oxygen => 2 Water + Nicotinamide Adenine Dinucleotide Phosphate + Eicosa-5,8,11,14,17-All-Cis-Pentaenoyl Coenzyme A  (cytoplasm)
   Genes: FADS2 or FADS1 or FADS3

145. Very-Long-Chain 3-Oxoacyl Coenzyme A Synthase, EC 2.3.1.199
   Proton + Alpha-Linolenoyl Coenzyme A + Malonyl Coenzyme A => 3-Oxoeicosa-Cis,Cis,Cis-11,14,17-Trienoyl Coenzyme A + Carbon Dioxide + Coenzyme A  (cytoplasm)
   Genes: ELOVL5 or ELOVL1 or ELOVL4 or ELOVL3 or ELOVL7 or ELOVL6 or ELOVL2

146. Very-Long-Chain 3-Oxoacyl Coenzyme A Reductase, EC 1.1.1.330
   3-Oxoeicosa-Cis,Cis,Cis-11,14,17-Trienoyl Coenzyme A + Proton + Nicotinamide Adenine Dinucleotide Phosphate - Reduced => (3S)-Hydroxy-Eicosa-Cis,Cis,Cis-11,14,17-Trienoyl Coenzyme A + Nicotinamide Adenine Dinucleotide Phosphate  (cytoplasm)
   Genes: HSD17B12

147. Very-Long-Chain (3R)-3-Hydroxyacyl Coenzyme A Dehydratase, EC 4.2.1.134
   (3S)-Hydroxy-Eicosa-Cis,Cis,Cis-11,14,17-Trienoyl Coenzyme A => Trans,Cis,Cis,Cis-2,11,14,17-Eicosatetraenoyl Coenzyme A + Water  (cytoplasm)
   Genes: HACD3 or HIGD2A or HACD1 or HACD4 or HACD2

148. Very-Long-Chain Enoyl Coenzyme A Reductase, EC 1.3.1.93
   Trans,Cis,Cis,Cis-2,11,14,17-Eicosatetraenoyl Coenzyme A + Proton + Nicotinamide Adenine Dinucleotide Phosphate - Reduced => 11Z,14Z,17Z-Eicosatrienoyl Coenzyme A + Nicotinamide Adenine Dinucleotide Phosphate  (cytoplasm)
   Genes: TECR or TECRL

149. HMR 2560, EC 1.14.19.1
   15R-Hydroxy-5Z,8Z,11Z,13E,17Z-Eicosapentaenoic Acid + Water <=> 15(S)-Hydroperoxy-Epe + 2 Proton  (cytoplasm)

150. HMR 2558, EC 1.3.1.93
   15(S)-Hydroperoxy-Epe + 2 Proton => 15S-Hydroperoxyeicosatetraenoate  (cytoplasm)

151. HMR 2571, EC 1.14.19.1
   15R-Hydroxy-5Z,8Z,11Z,13E,17Z-Eicosapentaenoic Acid + Water <=> 15(S)-Hydroperoxy-Epe + 2 Proton  (endoplasmic_reticulum)

152. Prostaglandin-Endoperoxide Synthase, EC 1.14.99.1
   Proton + Nicotinamide Adenine Dinucleotide Phosphate - Reduced + 2 Oxygen + Timnodonic Acid C20:5, N-3 => Prostaglandin H3 + Water + Nicotinamide Adenine Dinucleotide Phosphate  (cytoplasm)
   Genes: PTGS2 or PTGS1 or TBCB

153. Long-Chain-Fatty-Acid Coenzyme A Ligase, EC 6.2.1.3
   Adenosine Triphosphate + Coenzyme A + Dodecanoic Acid => Adenosine Monophosphate + Lauroyl Coenzyme A + Diphosphate  (endoplasmic_reticulum)
   Genes: ACSL4 or ACSBG1 or ACSL3 or ACSBG2 or SLC27A2 or ACSL1 or ACSL6 or ACSL5

154. Long-Chain-Fatty-Acid Coenzyme A Ligase, EC 6.2.1.3
   Tridecanoic Acid + Adenosine Triphosphate + Coenzyme A => Tridecanoyl Coenzyme A + Adenosine Monophosphate + Diphosphate  (endoplasmic_reticulum)
   Genes: ACSL4 or ACSBG1 or ACSL3 or ACSBG2 or SLC27A2 or ACSL1 or ACSL6 or ACSL5

155. Long-Chain-Fatty-Acid Coenzyme A Ligase, EC 6.2.1.3
   Adenosine Triphosphate + Coenzyme A + Tetradecanoic Acid => Adenosine Monophosphate + Diphosphate + Myristoyl Coenzyme A  (endoplasmic_reticulum)
   Genes: ACSL4 or ACSBG1 or ACSL3 or ACSBG2 or SLC27A2 or ACSL1 or ACSL6 or ACSL5

156. Long-Chain-Fatty-Acid Coenzyme A Ligase, EC 6.2.1.3
   5Z-Tetradecenoic Acid + Adenosine Triphosphate + Coenzyme A => 5Z-Tetradecenoyl Coenzyme A + Adenosine Monophosphate + Diphosphate  (endoplasmic_reticulum)
   Genes: ACSL4 or ACSBG1 or ACSL3 or ACSBG2 or SLC27A2 or ACSL1 or ACSL6 or ACSL5

157. Long-Chain-Fatty-Acid Coenzyme A Ligase, EC 6.2.1.3
   Adenosine Triphosphate + Coenzyme A + 9E-Tetradecenoic Acid (N-C14:1) => 9E-Tetradecenoyl Coenzyme A + Adenosine Monophosphate + Diphosphate  (endoplasmic_reticulum)
   Genes: ACSL4 or ACSBG1 or ACSL3 or ACSBG2 or SLC27A2 or ACSL1 or ACSL6 or ACSL5

158. Long-Chain-Fatty-Acid Coenzyme A Ligase, EC 6.2.1.3
   7Z-Tetradecenoic Acid + Adenosine Triphosphate + Coenzyme A => Cis-Myrist-7-Enoyl Coenzyme A + Adenosine Monophosphate + Diphosphate  (endoplasmic_reticulum)
   Genes: ACSL4 or ACSBG1 or ACSL3 or ACSBG2 or SLC27A2 or ACSL1 or ACSL6 or ACSL5

159. Long-Chain-Fatty-Acid Coenzyme A Ligase, EC 6.2.1.3
   Adenosine Triphosphate + Coenzyme A + Pentadecanoic Acid => Adenosine Monophosphate + Diphosphate + Pentadecanoyl Coenzyme A  (endoplasmic_reticulum)
   Genes: ACSL4 or ACSBG1 or ACSL3 or ACSBG2 or SLC27A2 or ACSL1 or ACSL6 or ACSL5

160. Long-Chain-Fatty-Acid Coenzyme A Ligase, EC 6.2.1.3
   7Z-Hexadecenoic Acid + Adenosine Triphosphate + Coenzyme A => 7Z-Hexadecenoyl Coenzyme A + Adenosine Monophosphate + Diphosphate  (endoplasmic_reticulum)
   Genes: ACSL4 or ACSBG1 or ACSL3 or ACSBG2 or SLC27A2 or ACSL1 or ACSL6 or ACSL5

161. Long-Chain-Fatty-Acid Coenzyme A Ligase, EC 6.2.1.3
   Adenosine Triphosphate + Coenzyme A + Margaric Acid => Adenosine Monophosphate + Heptadecanoyl Coenzyme A + Diphosphate  (endoplasmic_reticulum)
   Genes: ACSL4 or ACSBG1 or ACSL3 or ACSBG2 or SLC27A2 or ACSL1 or ACSL6 or ACSL5

162. Long-Chain-Fatty-Acid Coenzyme A Ligase, EC 6.2.1.3
   10Z-Heptadecenoic Acid + Adenosine Triphosphate + Coenzyme A => 10Z-Heptadecenoyl Coenzyme A + Adenosine Monophosphate + Diphosphate  (endoplasmic_reticulum)
   Genes: ACSL4 or ACSBG1 or ACSL3 or ACSBG2 or SLC27A2 or ACSL1 or ACSL6 or ACSL5

163. Long-Chain-Fatty-Acid Coenzyme A Ligase, EC 6.2.1.3
   9Z-Heptadecenoic Acid + Adenosine Triphosphate + Coenzyme A => 9Z-Heptadecenoyl Coenzyme A + Adenosine Monophosphate + Diphosphate  (endoplasmic_reticulum)
   Genes: ACSL4 or ACSBG1 or ACSL3 or ACSBG2 or SLC27A2 or ACSL1 or ACSL6 or ACSL5

164. Long-Chain-Fatty-Acid Coenzyme A Ligase, EC 6.2.1.3
   Adenosine Triphosphate + Coenzyme A + Octadecanoate (N-C18:0) => Adenosine Monophosphate + Diphosphate + Stearoyl Coenzyme A (N-C18:0 Coenzyme A)  (endoplasmic_reticulum)
   Genes: ACSL4 or ACSBG1 or ACOT2 or ACSL3 or ACSBG2 or SLC27A2 or ACSL1 or ACSL6 or ACOT4 or ACSL5

165. Long-Chain-Fatty-Acid Coenzyme A Ligase, EC 6.2.1.3
   Adenosine Triphosphate + Coenzyme A + (9E)-Octadecenoic Acid => 9E-Octadecenoic Acid + Adenosine Monophosphate + Diphosphate  (endoplasmic_reticulum)
   Genes: ACSL4 or ACSBG1 or ACSL3 or ACSBG2 or SLC27A2 or ACSL1 or ACSL6 or ACSL5

166. Long-Chain-Fatty-Acid Coenzyme A Ligase, EC 6.2.1.3
   13Z-Octadecenoic Acid + Adenosine Triphosphate + Coenzyme A => 13Z-Octadecenoyl Coenzyme A + Adenosine Monophosphate + Diphosphate  (endoplasmic_reticulum)
   Genes: ACSL4 or ACSBG1 or ACSL3 or ACSBG2 or SLC27A2 or ACSL1 or ACSL6 or ACSL5

167. Long-Chain-Fatty-Acid Coenzyme A Ligase, EC 6.2.1.3
   Adenosine Triphosphate + Coenzyme A + Vaccenic Acid => Adenosine Monophosphate + Diphosphate + 11Z-Octadecenoyl Coenzyme A  (endoplasmic_reticulum)
   Genes: ACSL4 or ACSBG1 or ACSL3 or ACSBG2 or SLC27A2 or ACSL1 or ACSL6 or ACSL5

168. Long-Chain-Fatty-Acid Coenzyme A Ligase, EC 6.2.1.3
   Adenosine Triphosphate + Coenzyme A + Linoelaidic Acid (All Trans C18:2) => Adenosine Monophosphate + (6Z,9Z)-Octadecadienoyl Coenzyme A + Diphosphate  (endoplasmic_reticulum)
   Genes: ACSL4 or ACSBG1 or ACSL3 or ACSBG2 or SLC27A2 or ACSL1 or ACSL6 or ACSL5

169. Long-Chain-Fatty-Acid Coenzyme A Ligase, EC 6.2.1.3
   Nonadecanoic Acid + Adenosine Triphosphate + Coenzyme A => Nonadecanoyl Coenzyme A + Adenosine Monophosphate + Diphosphate  (endoplasmic_reticulum)
   Genes: ACSL4 or ACSBG1 or ACSL3 or ACSBG2 or SLC27A2 or ACSL1 or ACSL6 or ACSL5

170. Long-Chain-Fatty-Acid Coenzyme A Ligase, EC 6.2.1.3
   Arachidic Acid + Adenosine Triphosphate + Coenzyme A => Adenosine Monophosphate + Arachidoyl Coenzyme A + Diphosphate  (endoplasmic_reticulum)
   Genes: ACSL4 or ACSBG1 or ACSL3 or ACSBG2 or SLC27A2 or ACSL1 or ACSL6 or ACSL5

171. Long-Chain-Fatty-Acid Coenzyme A Ligase, EC 6.2.1.3
   11-Cis-Eicosenoate + Adenosine Triphosphate + Coenzyme A => 11Z-Eicosenoyl Coenzyme A + Adenosine Monophosphate + Diphosphate  (endoplasmic_reticulum)
   Genes: ACSL4 or ACSBG1 or ACSL3 or ACSBG2 or SLC27A2 or ACSL1 or ACSL6 or ACSL5

172. Long-Chain-Fatty-Acid Coenzyme A Ligase, EC 6.2.1.3
   13Z-Eicosenoic Acid + Adenosine Triphosphate + Coenzyme A => 13Z-Eicosenoyl Coenzyme A + Adenosine Monophosphate + Diphosphate  (endoplasmic_reticulum)
   Genes: ACSL4 or ACSBG1 or ACSL3 or ACSBG2 or SLC27A2 or ACSL1 or ACSL6 or ACSL5

173. Long-Chain-Fatty-Acid Coenzyme A Ligase, EC 6.2.1.3
   9Z-Eicosenoic Acid + Adenosine Triphosphate + Coenzyme A => 9Z-Eicosenoyl Coenzyme A + Adenosine Monophosphate + Diphosphate  (endoplasmic_reticulum)
   Genes: ACSL4 or ACSBG1 or ACSL3 or ACSBG2 or SLC27A2 or ACSL1 or ACSL6 or ACSL5

174. Long-Chain-Fatty-Acid Coenzyme A Ligase, EC 6.2.1.3
   8Z,11Z-Eicosadienoic Acid + Adenosine Triphosphate + Coenzyme A => 8Z,11Z-Eicosadienoyl Coenzyme A + Adenosine Monophosphate + Diphosphate  (endoplasmic_reticulum)
   Genes: ACSL4 or ACSBG1 or ACSL3 or ACSBG2 or SLC27A2 or ACSL1 or ACSL6 or ACSL5

175. Long-Chain-Fatty-Acid Coenzyme A Ligase, EC 6.2.1.3
   5Z,8Z,11Z-Eicosatrienoic Acid + Adenosine Triphosphate + Coenzyme A => 5Z,8Z,11Z-Eicosatrienoyl Coenzyme A + Adenosine Monophosphate + Proton + Diphosphate  (endoplasmic_reticulum)
   Genes: ACSL4 or ACSBG1 or ACSL3 or ACSBG2 or SLC27A2 or ACSL1 or ACSL6 or ACSL5

176. Long-Chain-Fatty-Acid Coenzyme A Ligase, EC 6.2.1.3
   Heneicosanoic Acid + Adenosine Triphosphate + Coenzyme A => Heneicosanoyl Coenzyme A + Adenosine Monophosphate + Diphosphate  (endoplasmic_reticulum)
   Genes: ACSL4 or ACSBG1 or ACSL3 or ACSBG2 or SLC27A2 or ACSL1 or ACSL6 or ACSL5

177. Long-Chain-Fatty-Acid Coenzyme A Ligase, EC 6.2.1.3
   Adenosine Triphosphate + Coenzyme A + Docosanoic Acid => Adenosine Monophosphate + Docosanoyl Coenzyme A + Diphosphate  (endoplasmic_reticulum)
   Genes: ACSL4 or ACSBG1 or ACSL3 or ACSBG2 or SLC27A2 or ACSL1 or ACSL6 or ACSL5

178. Long-Chain-Fatty-Acid Coenzyme A Ligase, EC 6.2.1.3
   Adenosine Triphosphate + Coenzyme A + 13-Docosenoate => Docosenoyl Coenzyme A + Adenosine Monophosphate + Diphosphate  (endoplasmic_reticulum)
   Genes: ACSL4 or ACSBG1 or ACSL3 or ACSBG2 or SLC27A2 or ACSL1 or ACSL6 or ACSL5

179. Long-Chain-Fatty-Acid Coenzyme A Ligase, EC 6.2.1.3
   11Z-Docosenoic Acid + Adenosine Triphosphate + Coenzyme A => 11Z-Docosenoyl Coenzyme A + Adenosine Monophosphate + Diphosphate  (endoplasmic_reticulum)
   Genes: ACSL4 or ACSBG1 or ACSL3 or ACSBG2 or SLC27A2 or ACSL1 or ACSL6 or ACSL5

180. Long-Chain-Fatty-Acid Coenzyme A Ligase, EC 6.2.1.3
   Tricosanoic Acid + Adenosine Triphosphate + Coenzyme A => Tricosanoyl Coenzyme A + Adenosine Monophosphate + Diphosphate  (endoplasmic_reticulum)
   Genes: ACSL4 or ACSBG1 or ACSL3 or ACSBG2 or SLC27A2 or ACSL1 or ACSL6 or ACSL5

181. Long-Chain-Fatty-Acid Coenzyme A Ligase, EC 6.2.1.3
   Adenosine Triphosphate + Coenzyme A + Lignocerate => Adenosine Monophosphate + Diphosphate + Tetracosanoyl Coenzyme A  (endoplasmic_reticulum)
   Genes: ACSL4 or ACSBG1 or ACSL3 or ACSBG2 or SLC27A2 or ACSL1 or ACSL6 or ACSL5

182. Long-Chain-Fatty-Acid Coenzyme A Ligase, EC 6.2.1.3
   Adenosine Triphosphate + Coenzyme A + Nervonic Acid => Adenosine Monophosphate + Cis-15-Tetracosenoyl Coenzyme A + Diphosphate  (endoplasmic_reticulum)
   Genes: ACSL4 or ACSBG1 or ACSL3 or ACSBG2 or SLC27A2 or ACSL1 or ACSL6 or ACSL5

183. Long-Chain-Fatty-Acid Coenzyme A Ligase, EC 6.2.1.3
   Adenosine Triphosphate + Coenzyme A + Cerotic Acid => Adenosine Monophosphate + Hexacosanoyl Coenzyme A + Diphosphate  (endoplasmic_reticulum)
   Genes: ACSL4 or ACSBG1 or ACSL3 or ACSBG2 or SLC27A2 or ACSL1 or ACSL6 or ACSL5

184. Long-Chain-Fatty-Acid Coenzyme A Ligase, EC 6.2.1.3
   17Z-Hexacosenoic Acid + Adenosine Triphosphate + Coenzyme A => 17Z-Hexacosenoyl Coenzyme A + Adenosine Monophosphate + Diphosphate  (endoplasmic_reticulum)
   Genes: ACSL4 or ACSBG1 or ACSL3 or ACSBG2 or SLC27A2 or ACSL1 or ACSL6 or ACSL5

185. Long-Chain-Fatty-Acid Coenzyme A Ligase, EC 6.2.1.3
   Adenosine Triphosphate + Coenzyme A + Stearidonic Acid C18:4, N-3 => Adenosine Monophosphate + Diphosphate + Stearidonoyl Coenzyme A  (endoplasmic_reticulum)
   Genes: ACSL4 or ACSBG1 or ACSL3 or ACSBG2 or SLC27A2 or ACSL1 or ACSL6 or ACSL5

186. Long-Chain-Fatty-Acid Coenzyme A Ligase, EC 6.2.1.3
   Adenosine Triphosphate + Coenzyme A + Omega-3-Arachidonic Acid => Adenosine Monophosphate + (8Z,11Z,14Z,17Z)-Eicosatetraenoyl Coenzyme A + Diphosphate  (endoplasmic_reticulum)
   Genes: ACSL4 or ACSBG1 or ACSL3 or ACSBG2 or SLC27A2 or ACSL1 or ACSL6 or ACSL5

187. Long-Chain-Fatty-Acid Coenzyme A Ligase, EC 6.2.1.3
   Adenosine Triphosphate + Docosapentaenoic Acid + Coenzyme A => Adenosine Monophosphate + Docosa-7,10,13,16,19-All-Cis-Pentaenoyl Coenzyme A + Diphosphate  (endoplasmic_reticulum)
   Genes: ACSL4 or ACSBG1 or ACSL3 or ACSBG2 or SLC27A2 or ACSL1 or ACSL6 or ACSL5

188. Long-Chain-Fatty-Acid Coenzyme A Ligase, EC 6.2.1.3
   Adenosine Triphosphate + Coenzyme A + 9Z,12Z,15Z,18Z,21Z-Tetracosapentaenoic Acid => Adenosine Monophosphate + Diphosphate + (9Z,12Z,15Z,18Z,21Z)-Tetracosapentaenoyl Coenzyme A  (endoplasmic_reticulum)
   Genes: ACSL4 or ACSBG1 or ACSL3 or ACSBG2 or SLC27A2 or ACSL1 or ACSL6 or ACSL5

189. Long-Chain-Fatty-Acid Coenzyme A Ligase, EC 6.2.1.3
   Adenosine Triphosphate + Coenzyme A + Cervonic Acid, C22:6 N-3 => Adenosine Monophosphate + Cervonyl Coenzyme A + Diphosphate  (endoplasmic_reticulum)
   Genes: ACSL4 or ACSBG1 or ACSL3 or ACSBG2 or SLC27A2 or ACSL1 or ACSL6 or ACSL5

190. Long-Chain-Fatty-Acid Coenzyme A Ligase, EC 6.2.1.3
   11Z,14Z,17Z-Eicosatrienoic Acid + Adenosine Triphosphate + Coenzyme A => 11Z,14Z,17Z-Eicosatrienoyl Coenzyme A + Adenosine Monophosphate + Diphosphate  (endoplasmic_reticulum)
   Genes: ACSL4 or ACSBG1 or ACSL3 or ACSBG2 or SLC27A2 or ACSL1 or ACSL6 or ACSL5

191. Long-Chain-Fatty-Acid Coenzyme A Ligase, EC 6.2.1.3
   13Z,16Z,19Z-Docosatrienoic Acid + Adenosine Triphosphate + Coenzyme A => 13Z,16Z,19Z-Docosatrienoyl Coenzyme A + Adenosine Monophosphate + Diphosphate  (endoplasmic_reticulum)
   Genes: ACSL4 or ACSBG1 or ACSL3 or ACSBG2 or SLC27A2 or ACSL1 or ACSL6 or ACSL5

192. Long-Chain-Fatty-Acid Coenzyme A Ligase, EC 6.2.1.3
   Adenosine Triphosphate + Coenzyme A + Dihomo-Gamma-Linolenate => Adenosine Monophosphate + Dihomo-Gamma-Linolenyl Coenzyme A + Diphosphate  (endoplasmic_reticulum)
   Genes: ACSL4 or ACSBG1 or ACSL3 or ACSBG2 or SLC27A2 or ACSL1 or ACSL6 or ACSL5

193. Long-Chain-Fatty-Acid Coenzyme A Ligase, EC 6.2.1.3
   Adrenic Acid + Adenosine Triphosphate + Coenzyme A => Adrenoyl Coenzyme A + Adenosine Monophosphate + Diphosphate  (endoplasmic_reticulum)
   Genes: ACSL4 or ACSBG1 or ACSL3 or ACSBG2 or SLC27A2 or ACSL1 or ACSL6 or ACSL5

194. Long-Chain-Fatty-Acid Coenzyme A Ligase, EC 6.2.1.3
   Adenosine Triphosphate + Coenzyme A + 9Z,12Z,15Z,18Z-Tetracosatetraenoic Acid => Adenosine Monophosphate + Diphosphate + (9Z,12Z,15Z,18Z)-Tetracosatetraenoyl Coenzyme A  (endoplasmic_reticulum)
   Genes: ACSL4 or ACSBG1 or ACSL3 or ACSBG2 or SLC27A2 or ACSL1 or ACSL6 or ACSL5

195. Long-Chain-Fatty-Acid Coenzyme A Ligase, EC 6.2.1.3
   Adenosine Triphosphate + Coenzyme A + (4Z,7Z,10Z,13Z,16Z)-Docosa-4,7,10,13,16-Pentaenoic Acid => Adenosine Monophosphate + (4Z,7Z,10Z,13Z,16Z)-Docosapentaenoyl Coenzyme A + Diphosphate  (endoplasmic_reticulum)
   Genes: ACSL4 or ACSBG1 or ACSL3 or ACSBG2 or SLC27A2 or ACSL1 or ACSL6 or ACSL5

196. Long-Chain-Fatty-Acid Coenzyme A Ligase, EC 6.2.1.3
   11Z,14Z-Eicosadienoic Acid + Adenosine Triphosphate + Coenzyme A => (11Z,14Z)-Icosadienoyl Coenzyme A + Adenosine Monophosphate + Diphosphate  (endoplasmic_reticulum)
   Genes: ACSL4 or ACSBG1 or ACSL3 or ACSBG2 or SLC27A2 or ACSL1 or ACSL6 or ACSL5

197. Long-Chain-Fatty-Acid Coenzyme A Ligase, EC 6.2.1.3
   13Z,16Z-Docosadienoic Acid + Adenosine Triphosphate + Coenzyme A => 13Z,16Z-Docosadienoyl Coenzyme A + Adenosine Monophosphate + Diphosphate  (endoplasmic_reticulum)
   Genes: ACSL4 or ACSBG1 or ACSL3 or ACSBG2 or SLC27A2 or ACSL1 or ACSL6 or ACSL5

198. 2, 4-Dienoyl Coenzyme A Reductase (NADPH), EC 1.3.1.34
   2-Trans-Cis,Cis,Cis,Cis-4,8,11,14-Eicosapentaenoyl Coenzyme A + Proton + Nicotinamide Adenine Dinucleotide Phosphate - Reduced => Trans-3-Cis-8,11,14-Eicosatetraenoyl Coenzyme A + Nicotinamide Adenine Dinucleotide Phosphate  (mitochondrion)
   Genes: DECR1 or DECR2

199. Dodecenoyl Coenzyme A Isomerase, EC 5.3.3.8, 5.3.3.-
   Trans-3-Cis-8,11,14-Eicosatetraenoyl Coenzyme A => Trans-2-Cis,Cis,Cis-8,11,14-Eicosatetraenoyl Coenzyme A  (mitochondrion)
   Genes: ECH1 or ECI1 or ECI2

200. Enoyl Coenzyme A Hydratase, EC 4.2.1.17
   Trans-2-Cis,Cis,Cis-8,11,14-Eicosatetraenoyl Coenzyme A + Water => 3(S)-Hydroxy-Dihomo-Gama-Linolenoyl Coenzyme A  (mitochondrion)
   Genes: HADHA or ECHS1

201. 3-Hydroxyacyl Coenzyme A Dehydrogenase, EC 1.1.1.35, 1.1.1.211
   3(S)-Hydroxy-Dihomo-Gama-Linolenoyl Coenzyme A + Nicotinamide Adenine Dinucleotide => 3-Oxo-Dihomo-Gama-Linolenoyl Coenzyme A + Proton + Nicotinamide Adenine Dinucleotide - Reduced  (mitochondrion)
   Genes: HSD17B10 or HADHA or HADH

202. Acetyl Coenzyme A C-Acyltransferase, EC 2.3.1.16, 1.1.1.211
   3-Oxo-Dihomo-Gama-Linolenoyl Coenzyme A + Coenzyme A => Acetyl Coenzyme A + Gamma-Linolenoyl Coenzyme A  (mitochondrion)
   Genes: HADHA or HADHB or ACAA2

203. Acetyl Coenzyme A C-Acyltransferase, EC 2.3.1.16, 1.1.1.211
   4Z,7Z,10Z-Hexadecatrienoyl Coenzyme A + Acetyl Coenzyme A <=> 3-Oxo-6Z,9Z,12Z-Octadecatrienoyl Coenzyme A + Coenzyme A  (mitochondrion)
   Genes: HADHA or HADHB or ACAA2

204. 3-Hydroxyacyl Coenzyme A Dehydrogenase, EC 1.1.1.35, 1.1.1.211
   3(S)-Hydroxy-6Z,9Z,12Z-Octadecatrienoyl Coenzyme A + Nicotinamide Adenine Dinucleotide <=> 3-Oxo-6Z,9Z,12Z-Octadecatrienoyl Coenzyme A + Proton + Nicotinamide Adenine Dinucleotide - Reduced  (mitochondrion)
   Genes: HSD17B10 or HADHA or HADH

205. Medium-Chain Acyl Coenzyme A Dehydrogenase, EC 1.3.8.7, 1.3.8.8, 1.3.8.9, 1.3.99.-
   Flavin Adenine Dinucleotide Oxidized + Gamma-Linolenoyl Coenzyme A => 2E,6Z,9Z,12Z-Octadecatetraenoyl Coenzyme A + Flavin Adenine Dinucleotide Reduced  (mitochondrion)
   Genes: ACADVL or ACADL or ACADM or ACAD9

206. Enoyl Coenzyme A Hydratase, EC 4.2.1.17
   2E,6Z,9Z,12Z-Octadecatetraenoyl Coenzyme A + Water => 3(S)-Hydroxy-6Z,9Z,12Z-Octadecatrienoyl Coenzyme A  (mitochondrion)
   Genes: HADHA or ECHS1

207. Medium-Chain Acyl Coenzyme A Dehydrogenase, EC 1.3.8.7, 1.3.8.8, 1.3.8.9, 1.3.99.-
   Dihomo-Gamma-Linolenyl Coenzyme A + Flavin Adenine Dinucleotide Oxidized => Trans-2-Cis,Cis,Cis-8,11,14-Eicosatetraenoyl Coenzyme A + Flavin Adenine Dinucleotide Reduced  (mitochondrion)
   Genes: ACADVL or ACADL or ACADM or ACAD9

208. Medium-Chain Acyl Coenzyme A Dehydrogenase, EC 1.3.8.7, 1.3.8.8, 1.3.8.9, 1.3.99.-
   4Z,7Z,10Z-Hexadecatrienoyl Coenzyme A + Oxygen => 2E,4Z,7Z,10Z-Hexadecatetraenoyl Coenzyme A + Hydrogen Peroxide  (mitochondrion)
   Genes: ACADVL or ACADL or ACADM or ACAD9

209. 2, 4-Dienoyl Coenzyme A Reductase (NADPH), EC 1.3.1.34
   2E,4Z,7Z,10Z-Hexadecatetraenoyl Coenzyme A + Proton + Nicotinamide Adenine Dinucleotide Phosphate - Reduced <=> 3Z,7Z,10Z-Hexadecatrienoyl Coenzyme A + Nicotinamide Adenine Dinucleotide Phosphate  (mitochondrion)
   Genes: DECR1 or DECR2

210. B-ketoacyl synthetase (palmitate, n-C16:0), EC 2.3.1.85
   Acetyl Coenzyme A + 20 Proton + 7 Malonyl Coenzyme A + 14 Nicotinamide Adenine Dinucleotide Phosphate - Reduced => 7 Carbon Dioxide + 8 Coenzyme A + 6 Water + Hexadecanoate (N-C16:0) + 14 Nicotinamide Adenine Dinucleotide Phosphate  (cytoplasm)
   Genes: ((FASN)) or ((FASN) and (ELOVL6)) and ((ELOVL5)) and ((ELOVL2))

211. Fatty acid synthase  n C180, EC 2.7.1.91
   3 Proton + Hexadecanoate (N-C16:0) + Malonyl Coenzyme A + 2 Nicotinamide Adenine Dinucleotide Phosphate - Reduced => Carbon Dioxide + Coenzyme A + Water + 2 Nicotinamide Adenine Dinucleotide Phosphate + Octadecanoate (N-C18:0)  (cytoplasm)
   Note: taken from adipocyte model